Pathway: Biosynthesis of secondary metabolites - Grus americana (Whooping crane) (part 2 of 2)
KEGG pathway game01110
Organism: Grus americana (Whooping crane) (Eukaryotes > Animals > Birds > other Neoaves)
Genes are placed on KEGG's reference pathway by orthology. The organism may not use every step.
Only part of this genome's gene assignments is listed here.

## Further reactions
- 1,2-Diacyl-sn-glycerol <=> Phosphatidate. Phosphatidate + H2O <=> 1,2-Diacyl-sn-glycerol + Orthophosphate (R02239, EC 3.1.3.4). Catalysed by phospholipid phosphatase: PLPP2 (129197351), PLPP1 (129199070), PLPP3 (129209494); phosphatidate phosphatase LPIN: LPIN2 (129202587), LPIN1 (129204075), LPIN3 (129214343); diacylglycerol diphosphate phosphatase / phosphatidate phosphatase: PLPP5 (129196589), PLPP4 (129208719).
- Phosphatidylserine <=> Phosphatidylethanolamine. Phosphatidylserine <=> Phosphatidylethanolamine + CO2 (R02055, EC 4.1.1.65). Catalysed by phosphatidylserine decarboxylase: PISD (129213544).
- Phosphatidylethanolamine <=> Phosphatidate. Phosphatidylethanolamine + H2O <=> Ethanolamine + Phosphatidate (R02051, EC 3.1.4.4). Catalysed by phospholipase D1/2: PLD1 (129209850); phospholipase D3/4: PLD3 (129198645), PLD4 (129207489).
- Phosphatidylcholine <=> Phosphatidate. Phosphatidylcholine + H2O <=> Phosphatidate + Choline (R01310, EC 3.1.4.4). Catalysed by phospholipase D1/2: PLD1; phospholipase D3/4: PLD3, PLD4.
- Phosphatidate <=> 1-Acyl-sn-glycerol 3-phosphate. Phosphatidate + CoA <=> 1-Acyl-sn-glycerol 3-phosphate + Acyl-CoA (R02241, EC 2.3.1.51). Catalysed by lysophosphatidate acyltransferase: AGPAT2 (129215649); lysocardiolipin and lysophospholipid acyltransferase: LCLAT1 (129204132); lysophospholipid acyltransferase 1/2: MBOAT2 (129204346); lysophosphatidic acid acyltransferase / lysophosphatidylinositol acyltransferase: AGPAT3 (129201739), AGPAT4 (129204827); lysophosphatidiate acyltransferase: AGPAT5 (129204305).
- 1,2-Diacyl-sn-glycerol <=> Phosphatidate. ATP + 1,2-Diacyl-sn-glycerol <=> ADP + Phosphatidate (R02240, EC 2.7.1.107). Catalysed by diacylglycerol kinase (ATP): DGKA (129198071), DGKI (129198741), DGKQ (129199286), DGKB (129203138), DGKZ (129206802), 129210151, DGKD (129210233), DGKH (129210264), 129211874, DGKE (129214683).
- Links Triacylglycerol and 1,2-Diacyl-sn-glycerol. Triacylglycerol + CoA <=> 1,2-Diacyl-sn-glycerol + Acyl-CoA (R02251, EC 2.3.1.20). Catalysed by diacylglycerol O-acyltransferase 2: DGAT2 (129195789), 129211945.
- Phosphatidylcholine <=> (9Z,12Z,15Z)-Octadecatrienoic acid. Phosphatidylcholine + H2O <=> 1-Acyl-sn-glycero-3-phosphocholine + (9Z,12Z,15Z)-Octadecatrienoic acid (R07859, EC 3.1.1.4). Catalysed by secretory phospholipase A2: 129196267, PLA2G12A (129206009), PLA2G12B (129209012), PLA2G10 (129213235), PLA2G3 (129213723), PLA2G1B (129213783), 129215945; phospholipase B1, membrane-associated: PLB1 (129204558); cytosolic phospholipase A2: 129206792, 129206922; calcium-independent phospholipase A2: PLA2G6 (129215870).
- Phosphatidylethanolamine <=> 1,2-Diacyl-sn-glycerol. Phosphatidylethanolamine + H2O <=> 1,2-Diacyl-sn-glycerol + Ethanolamine phosphate (R02052, EC 3.1.4.62). Catalysed by sphingomyelin synthase / ceramide phosphoethanolamine synthase / phosphatidylethanolamine phospholipase C: SGMS2 (129206129), SGMS1 (129208455); ceramide phosphoethanolamine synthase / phosphatidylethanolamine phospholipase C: SAMD8 (129208745).
- Phosphatidylethanolamine <=> Phosphatidyl-N-methylethanolamine. S-Adenosyl-L-methionine + Phosphatidylethanolamine <=> S-Adenosyl-L-homocysteine + Phosphatidyl-N-methylethanolamine (R02056, EC 2.1.1.17). Catalysed by phosphatidylethanolamine/phosphatidyl-N-methylethanolamine N-methyltransferase: PEMT (129213379).
- Phosphatidyl-N-methylethanolamine <=> Phosphatidyl-N-dimethylethanolamine. S-Adenosyl-L-methionine + Phosphatidyl-N-methylethanolamine <=> S-Adenosyl-L-homocysteine + Phosphatidyl-N-dimethylethanolamine (R03424, EC 2.1.1.71). Catalysed by phosphatidylethanolamine/phosphatidyl-N-methylethanolamine N-methyltransferase: PEMT.
- Phosphatidyl-N-dimethylethanolamine <=> Phosphatidylcholine. S-Adenosyl-L-methionine + Phosphatidyl-N-dimethylethanolamine <=> S-Adenosyl-L-homocysteine + Phosphatidylcholine (R01320, EC 2.1.1.71). Catalysed by phosphatidylethanolamine/phosphatidyl-N-methylethanolamine N-methyltransferase: PEMT.
- Phosphatidylethanolamine <=> 1,2-Diacyl-sn-glycerol. CDP-ethanolamine + 1,2-Diacyl-sn-glycerol <=> CMP + Phosphatidylethanolamine (R02057, EC 2.7.8.1). Catalysed by ethanolaminephosphotransferase: 129202447, SELENOI (129204725); choline/ethanolamine phosphotransferase: CEPT1 (129196417).
- Phosphatidylserine <=> Phosphatidylethanolamine. Phosphatidylethanolamine + L-Serine <=> Phosphatidylserine + Ethanolamine (R07376, EC 2.7.8.29). Catalysed by phosphatidylserine synthase 2: PTDSS2 (129207167).
- ADP <=> ATP. ATP + NDP <=> ADP + Nucleoside triphosphate (R00331, EC 2.7.4.6). Catalysed by nucleoside-diphosphate kinase: NME7 (129210509), NME4 (129213476), 129214694.
- L-Ornithine <=> L-Glutamate 5-semialdehyde. L-Ornithine + 2-Oxoglutarate <=> L-Glutamate 5-semialdehyde + L-Glutamate (R00667, EC 2.6.1.13). Catalysed by ornithine--oxo-acid transaminase: OAT (129208600).
- L-Glutamate 5-semialdehyde <=> L-Glutamyl 5-phosphate. L-Glutamate 5-semialdehyde + Orthophosphate + NADP+ <=> L-Glutamyl 5-phosphate + NADPH + H+ (R03313, EC 1.2.1.41). Catalysed by delta-1-pyrroline-5-carboxylate synthetase: ALDH18A1.
- L-Ornithine <=> Putrescine. L-Ornithine <=> Putrescine + CO2 (R00670, EC 4.1.1.17). Catalysed by ornithine decarboxylase: ODC1 (129204863).
- sn-Glycerol 3-phosphate <=> Glycerone phosphate. sn-Glycerol 3-phosphate + NAD+ <=> Glycerone phosphate + NADH + H+ (R00842, EC 1.1.1.8). Catalysed by glycerol-3-phosphate dehydrogenase (NAD+): GPD1 (129198027), GPD1L (129202739), 129208021.
- sn-Glycerol 3-phosphate <=> Glycerone phosphate. sn-Glycerol 3-phosphate + FAD <=> Glycerone phosphate + FADH2 (R00848, EC 1.1.5.3). Catalysed by glycerol-3-phosphate dehydrogenase: GPD2 (129207922).
- sn-Glycerol 3-phosphate <=> 1-Acyl-sn-glycerol 3-phosphate. sn-Glycerol 3-phosphate + Acyl-CoA <=> 1-Acyl-sn-glycerol 3-phosphate + CoA (R00851, EC 2.3.1.15). Catalysed by glycerol-3-phosphate O-acyltransferase 1/2: GPAM (129208846).
- 3,4-Dihydroxy-5-polyprenylbenzoate <=> 3-Methoxy-4-hydroxy-5-polyprenylbenzoate. 3,4-Dihydroxy-5-polyprenylbenzoate + S-Adenosyl-L-methionine <=> 3-Methoxy-4-hydroxy-5-polyprenylbenzoate + S-Adenosyl-L-homocysteine (R08771, EC 2.1.1.114). Catalysed by polyprenyldihydroxybenzoate methyltransferase / 3-demethylubiquinol 3-O-methyltransferase: COQ3 (129205147).
- 3-Methoxy-4-hydroxy-5-polyprenylbenzoate <=> 2-Polyprenyl-6-methoxyphenol. 3-Methoxy-4-hydroxy-5-polyprenylbenzoate <=> 2-Polyprenyl-6-methoxyphenol + CO2 (R08772, EC 4.1.1.130). Catalysed by 4-hydroxy-3-methoxy-5-polyprenylbenzoate decarboxylase: COQ4 (129215500).
- 2-Polyprenyl-3-methyl-5-hydroxy-6-methoxy-1,4-benzoquinone <=> Ubiquinone. 2-Polyprenyl-3-methyl-5-hydroxy-6-methoxy-1,4-benzoquinone + S-Adenosyl-L-methionine <=> Ubiquinone + S-Adenosyl-L-homocysteine (R08781, EC 2.1.1.64). Catalysed by polyprenyldihydroxybenzoate methyltransferase / 3-demethylubiquinol 3-O-methyltransferase: COQ3.
- 2-Polyprenyl-3-methyl-6-methoxy-1,4-benzoquinone <=> 2-Polyprenyl-3-methyl-5-hydroxy-6-methoxy-1,4-benzoquinone. 2-Polyprenyl-3-methyl-6-methoxy-1,4-benzoquinone + NADH + Oxygen <=> 2-Polyprenyl-3-methyl-5-hydroxy-6-methoxy-1,4-benzoquinone + NAD+ + H2O (R13408, EC 1.14.13.253). Catalysed by 3-demethoxyubiquinone 3-hydroxylase (NADH): COQ7 (129213088).
- D-Fructose 6-phosphate <=> D-Fructose 1,6-bisphosphate. ATP + D-Fructose 6-phosphate <=> ADP + D-Fructose 1,6-bisphosphate (R00756, EC 2.7.1.11). Catalysed by 6-phosphofructokinase 1: PFKM (129198014), PFKP (129202499), PFKL (129209898).
- D-Fructose 1,6-bisphosphate <=> Glycerone phosphate + D-Glyceraldehyde 3-phosphate (R01068, EC 4.1.2.13). Catalysed by fructose-bisphosphate aldolase, class I: ALDOA (129199008), ALDOB (129199597), ALDOC (129214995).
- D-Glyceraldehyde 3-phosphate <=> Glycerone phosphate (R01015, EC 5.3.1.1). Catalysed by triosephosphate isomerase (TIM): TPI1 (129201518).
- D-Glyceraldehyde 3-phosphate <=> 3-Phospho-D-glyceroyl phosphate. D-Glyceraldehyde 3-phosphate + Orthophosphate + NAD+ <=> 3-Phospho-D-glyceroyl phosphate + NADH + H+ (R01061, EC 1.2.1.12). Catalysed by glyceraldehyde 3-phosphate dehydrogenase (phosphorylating): GAPDH (129205860).
- D-Glyceraldehyde 3-phosphate + D-Fructose 6-phosphate <=> D-Erythrose 4-phosphate + D-Xylulose 5-phosphate. D-Fructose 6-phosphate + D-Glyceraldehyde 3-phosphate <=> D-Erythrose 4-phosphate + D-Xylulose 5-phosphate (R01067, EC 2.2.1.1). Catalysed by transketolase: TKT (129211142).
- D-Glyceraldehyde 3-phosphate + Sedoheptulose 7-phosphate <=> D-Xylulose 5-phosphate + D-Ribose 5-phosphate. Sedoheptulose 7-phosphate + D-Glyceraldehyde 3-phosphate <=> D-Ribose 5-phosphate + D-Xylulose 5-phosphate (R01641, EC 2.2.1.1). Catalysed by transketolase: TKT.
- D-Ribose 5-phosphate <=> 5-Phospho-alpha-D-ribose 1-diphosphate. ATP + D-Ribose 5-phosphate <=> AMP + 5-Phospho-alpha-D-ribose 1-diphosphate (R01049, EC 2.7.6.1). Catalysed by ribose-phosphate pyrophosphokinase: PRPS2 (129203199), PRPS1 (129211969).
- D-Ribose 5-phosphate <=> D-Ribulose 5-phosphate (R01056, EC 5.3.1.6). Catalysed by ribose 5-phosphate isomerase A: RPIA (129206258).
- D-Glyceraldehyde 3-phosphate + Sedoheptulose 7-phosphate <=> D-Erythrose 4-phosphate + D-Fructose 6-phosphate. Sedoheptulose 7-phosphate + D-Glyceraldehyde 3-phosphate <=> D-Erythrose 4-phosphate + D-Fructose 6-phosphate (R08575, EC 2.2.1.2). Catalysed by transaldolase: TALDO1 (129206779).
- 2-Oxoadipate <=> Glutaryl-CoA. 2-Oxoadipate + CoA + NAD+ <=> Glutaryl-CoA + CO2 + NADH + H+ (R01933, EC 1.2.1.-). Catalysed by dihydrolipoyl dehydrogenase: DLD; 2-oxoglutarate dehydrogenase E2 component (dihydrolipoamide succinyltransferase): DLST; 2-oxoadipate dehydrogenase E1 component: DHTKD1 (129195351).
- Glutaryl-CoA <=> Crotonoyl-CoA. Glutaryl-CoA + Electron-transferring flavoprotein <=> Crotonoyl-CoA + Reduced electron-transferring flavoprotein + CO2 (R02488, EC 1.3.8.6). Catalysed by glutaryl-CoA dehydrogenase: GCDH (129198558).
- L-2-Aminoadipate 6-semialdehyde <=> N6-(L-1,3-Dicarboxypropyl)-L-lysine. N6-(L-1,3-Dicarboxypropyl)-L-lysine + NAD+ + H2O <=> L-Glutamate + L-2-Aminoadipate 6-semialdehyde + NADH + H+ (R02313, EC 1.5.1.9). Catalysed by alpha-aminoadipic semialdehyde synthase: AASS (129196325).
- N6-(L-1,3-Dicarboxypropyl)-L-lysine <=> L-Lysine. N6-(L-1,3-Dicarboxypropyl)-L-lysine + NADP+ + H2O <=> L-Lysine + 2-Oxoglutarate + NADPH + H+ (R00716, EC 1.5.1.8). Catalysed by alpha-aminoadipic semialdehyde synthase: AASS.
- L-2-Aminoadipate <=> L-2-Aminoadipate 6-semialdehyde. L-2-Aminoadipate 6-semialdehyde + NAD+ + H2O <=> L-2-Aminoadipate + NADH + H+ (R03102, EC 1.2.1.31). Catalysed by aldehyde dehydrogenase family 7 member A1: ALDH7A1.
- L-2-Aminoadipate <=> L-2-Aminoadipate 6-semialdehyde. L-2-Aminoadipate 6-semialdehyde + NADP+ + H2O <=> L-2-Aminoadipate + NADPH + H+ (R03103, EC 1.2.1.31). Catalysed by aldehyde dehydrogenase family 7 member A1: ALDH7A1.
- Cephalosporin C <=> (7R)-7-(5-Carboxy-5-oxopentanoyl)aminocephalosporinate. Cephalosporin C + H2O + Oxygen <=> (7R)-7-(5-Carboxy-5-oxopentanoyl)aminocephalosporinate + Ammonia + Hydrogen peroxide (R07400, EC 1.4.3.3). Catalysed by D-amino-acid oxidase: DAO (129213579).
- S-Adenosyl-L-methionine <=> S-Adenosylmethioninamine. S-Adenosyl-L-methionine + H+ <=> S-Adenosylmethioninamine + CO2 (R00178, EC 4.1.1.50). Catalysed by S-adenosylmethionine decarboxylase: AMD1 (129204374).
- L-Arginine <=> Urea + L-Ornithine. L-Arginine + H2O <=> L-Ornithine + Urea (R00551, EC 3.5.3.1). Catalysed by arginase: ARG2 (129207653).
- L-Arginine <=> L-Citrulline. 2 L-Arginine + 4 Oxygen + 3 NADPH + 3 H+ <=> 2 Nitric oxide + 2 L-Citrulline + 3 NADP+ + 4 H2O (R00557, EC 1.14.13.39). Catalysed by nitric-oxide synthase, brain: NOS1 (129213855); nitric-oxide synthase, inducible: NOS2 (129214919); nitric-oxide synthase, endothelial: NOS3 (129203399).
- L-Arginine <=> Agmatine. L-Arginine <=> Agmatine + CO2 (R00566, EC 4.1.1.19). Catalysed by arginine decarboxylase: AZIN2 (129195717).
- Propanoyl-CoA <=> (S)-Methylmalonyl-CoA. ATP + Propanoyl-CoA + HCO3- <=> ADP + Orthophosphate + (S)-Methylmalonyl-CoA (R01859, EC 6.4.1.3). Catalysed by propionyl-CoA carboxylase alpha subunit: PCCA (129204687); propionyl-CoA carboxylase beta subunit: PCCB (129210294).
- Isocitrate <=> 2-Oxoglutarate. Isocitrate + NAD+ <=> 2-Oxoglutarate + CO2 + NADH + H+ (R00709, EC 1.1.1.41). Catalysed by isocitrate dehydrogenase (NAD+): IDH3G (129198956), IDH3B (129206175), IDH3A (129210508).
- Isocitrate <=> Oxalosuccinate. Isocitrate + NADP+ <=> Oxalosuccinate + NADPH + H+ (R01899, EC 1.1.1.42). Catalysed by isocitrate dehydrogenase: IDH1 (129208306), IDH2 (129210566).
- Oxalosuccinate <=> 2-Oxoglutarate. Oxalosuccinate <=> 2-Oxoglutarate + CO2 (R00268, EC 1.1.1.42). Catalysed by isocitrate dehydrogenase: IDH1, IDH2.
- (S)-Malate <=> Fumarate. (S)-Malate <=> Fumarate + H2O (R01082, EC 4.2.1.2). Catalysed by fumarate hydratase, class II: FH (129202211).
- D-Glucose 1-phosphate <=> alpha-D-Glucose 6-phosphate (R00959, EC 5.4.2.2). Catalysed by phosphoglucomutase: PGM1 (129209524); phosphoglucomutase / phosphopentomutase: PGM2 (129205622).
- alpha-D-Glucose 6-phosphate <=> beta-D-Glucose 6-phosphate (R02739, EC 5.3.1.9). Catalysed by glucose-6-phosphate isomerase: GPI (129212281).
- beta-D-Glucose 6-phosphate <=> D-Glucono-1,5-lactone 6-phosphate. beta-D-Glucose 6-phosphate + NADP+ <=> D-Glucono-1,5-lactone 6-phosphate + NADPH + H+ (R02736, EC 1.1.1.363, 1.1.1.49). Catalysed by hexose-6-phosphate dehydrogenase: H6PD (129215751).
- D-Glucono-1,5-lactone 6-phosphate <=> 6-Phospho-D-gluconate. D-Glucono-1,5-lactone 6-phosphate + H2O <=> 6-Phospho-D-gluconate (R02035, EC 3.1.1.31). Catalysed by hexose-6-phosphate dehydrogenase: H6PD.
- 6-Phospho-D-gluconate <=> D-Ribulose 5-phosphate. 6-Phospho-D-gluconate + NADP+ <=> D-Ribulose 5-phosphate + CO2 + NADPH + H+ (R01528, EC 1.1.1.44). Catalysed by 6-phosphogluconate dehydrogenase: PGD (129215726).
- 6-Phospho-D-gluconate <=> D-Ribulose 5-phosphate. 6-Phospho-D-gluconate + NAD+ <=> D-Ribulose 5-phosphate + CO2 + NADH + H+ (R10221, EC 1.1.1.343). Catalysed by 6-phosphogluconate dehydrogenase: PGD.
- alpha-D-Glucose 6-phosphate <=> beta-D-Fructose 6-phosphate (R02740, EC 5.3.1.9). Catalysed by glucose-6-phosphate isomerase: GPI.
- alpha-D-Glucose 6-phosphate <=> D-Fructose 6-phosphate (R13199, EC 5.3.1.9). Catalysed by glucose-6-phosphate isomerase: GPI.
- D-Glucose 1-phosphate <=> D-Glucose 6-phosphate (R08639, EC 5.4.2.2). Catalysed by phosphoglucomutase: PGM1.
- D-Glucose 6-phosphate <=> D-Glucose. ATP + D-Glucose <=> ADP + D-Glucose 6-phosphate (R00299, EC 2.7.1.1, 2.7.1.2). Catalysed by hexokinase: HK2 (129196622), HK1 (129208540), 129208990, HK3 (129212886); glucokinase: GCK (129200927).
- D-Glucono-1,5-lactone <=> D-Gluconic acid. D-Glucono-1,5-lactone + H2O <=> D-Gluconic acid (R01519, EC 3.1.1.17). Catalysed by gluconolactonase: 129201378.
- D-Gluconic acid <=> 6-Phospho-D-gluconate. ATP + D-Gluconic acid <=> ADP + 6-Phospho-D-gluconate (R01737, EC 2.7.1.12). Catalysed by gluconokinase: IDNK (129199403).
- D-Glucose 6-phosphate <=> D-Glucose. D-Glucose 6-phosphate + H2O <=> D-Glucose + Orthophosphate (R00303, EC 3.1.3.9). Catalysed by glucose-6-phosphatase: G6PC1 (129195429), G6PC3 (129195443), G6PC2 (129208317).
- D-Glucose 6-phosphate <=> D-Fructose 6-phosphate (R00771, EC 5.3.1.9). Catalysed by glucose-6-phosphate isomerase: GPI.
- D-Glucose 6-phosphate <=> 1D-myo-Inositol 3-phosphate (R07324, EC 5.5.1.4). Catalysed by myo-inositol-1-phosphate synthase: ISYNA1 (129197215).
- 1D-myo-Inositol 3-phosphate <=> myo-Inositol. 1D-myo-Inositol 3-phosphate + H2O <=> myo-Inositol + Orthophosphate (R01187, EC 3.1.3.25). Catalysed by myo-inositol-1(or 4)-monophosphatase: IMPA2 (129203194), IMPA1 (129203769).
- Starch <=> D-Glucose 1-phosphate. Starch + Orthophosphate <=> Amylose + D-Glucose 1-phosphate (R02111, EC 2.4.1.1). Catalysed by glycogen phosphorylase: PYGB (129203979), PYGL (129207302); glycogen debranching enzyme: AGL (129209209).
- Starch <=> Maltose + Dextrin. Starch <=> Dextrin + Maltose (R02112, EC 3.2.1.1). Catalysed by alpha-amylase: 129209184.
- Maltodextrin <=> Maltose. Maltodextrin + H2O <=> Maltose (R11262, EC 3.2.1.1). Catalysed by alpha-amylase: 129209184.
- Succinate <=> Succinyl-CoA. GTP + Succinate + CoA <=> GDP + Orthophosphate + Succinyl-CoA (R00432, EC 6.2.1.4). Catalysed by succinyl-CoA synthetase alpha subunit: SUCLG1 (129205880); succinyl-CoA synthetase beta subunit: SUCLA2 (129209065), SUCLG2 (129211421).
- Succinate <=> Succinyl-CoA. ITP + Succinate + CoA <=> IDP + Orthophosphate + Succinyl-CoA (R00727, EC 6.2.1.4). Catalysed by succinyl-CoA synthetase alpha subunit: SUCLG1; succinyl-CoA synthetase beta subunit: SUCLA2, SUCLG2.
- Succinate <=> Fumarate. Quinone + Succinate <=> Hydroquinone + Fumarate (R02164, EC 1.3.5.1). Catalysed by succinate dehydrogenase (ubiquinone) flavoprotein subunit: SDHA (129202234); succinate dehydrogenase (ubiquinone) iron-sulfur subunit: SDHB (129215886); succinate dehydrogenase (ubiquinone) cytochrome b560 subunit: SDHC (129197561).
- L-Threonine <=> 2-Oxobutanoate. L-Threonine <=> 2-Oxobutanoate + Ammonia (R00996, EC 4.3.1.19). Catalysed by threonine dehydratase: 129209059.
- Fe-coproporphyrin III <=> Coproporphyrin III. Fe-coproporphyrin III + 2 H+ <=> Coproporphyrin III + Fe2+ (R11329, EC 4.99.1.9). Catalysed by protoporphyrin/coproporphyrin ferrochelatase: FECH.
- Aminofructose 6-phosphate <=> Iminoerythrose 4-phosphate. Aminofructose 6-phosphate + D-Ribose 5-phosphate <=> Iminoerythrose 4-phosphate + Sedoheptulose 7-phosphate (R06590, EC 2.2.1.1). Catalysed by transketolase: TKT.
- AMP <=> ADP. ADP + H2O <=> AMP + Orthophosphate (R00122, EC 3.6.1.5). Catalysed by apyrase: ENTPD3, ENTPD1, ENTPD8, 129215403.
- AMP <=> ADP. ATP + AMP <=> 2 ADP (R00127, EC 2.7.4.3). Catalysed by adenylate kinase: AK6 (129199453).
- AMP <=> IMP. AMP + H2O <=> IMP + Ammonia (R00181, EC 3.5.4.6). Catalysed by AMP deaminase: AMPD1 (129196409), AMPD2 (129196466), AMPD3 (129206872).
- IMP <=> 1-(5'-Phosphoribosyl)-5-formamido-4-imidazolecarboxamide. IMP + H2O <=> 1-(5'-Phosphoribosyl)-5-formamido-4-imidazolecarboxamide (R01127, EC 3.5.4.10). Catalysed by phosphoribosylaminoimidazolecarboxamide formyltransferase / IMP cyclohydrolase: ATIC (129208013).
- Xanthosine 5'-phosphate <=> Xanthine. Xanthosine 5'-phosphate + Diphosphate <=> Xanthine + 5-Phospho-alpha-D-ribose 1-diphosphate (R02142, EC 2.4.2.8). Catalysed by hypoxanthine phosphoribosyltransferase: HPRT1 (129211673), 129212432.
- Xanthosine 5'-phosphate <=> Xanthosine. Xanthosine 5'-phosphate + H2O <=> Xanthosine + Orthophosphate (R02719, EC 3.1.3.5). Catalysed by 5'-nucleotidase: NT5C1A (129195832), 129196771, NT5C1B (129204869), 129207592, NT5C2 (129208444), NT5M (129213446), NT5C (129214847); 5'-nucleotidase: NT5E (129204488).
- AMP <=> ADP. Nucleoside triphosphate + AMP <=> NDP + ADP (R00333, EC 2.7.4.10). Catalysed by nucleoside-triphosphate--adenylate kinase: AK3 (129199440).
- L-Asparagine <=> L-Aspartate. L-Asparagine + H2O <=> L-Aspartate + Ammonia (R00485, EC 3.5.1.1). Catalysed by L-asparaginase / beta-aspartyl-peptidase: ASRGL1 (129204931).
- L-Asparagine <=> L-Aspartate. ATP + L-Aspartate + L-Glutamine + H2O <=> AMP + Diphosphate + L-Asparagine + L-Glutamate (R00578, EC 6.3.5.4). Catalysed by asparagine synthase (glutamine-hydrolysing): ASNS (129202365).
- N-Acetylornithine <=> L-Ornithine. N-Acetylornithine + H2O <=> Acetate + L-Ornithine (R00669, EC 3.5.1.14). Catalysed by aminoacylase: ACY1 (129211442).
- (S)-Lactate <=> Pyruvate. (S)-Lactate + NAD+ <=> Pyruvate + NADH + H+ (R00703, EC 1.1.1.27). Catalysed by L-lactate dehydrogenase: LDHA (129207111), LDHB (129214993).
- Ethanol <=> Acetaldehyde. Ethanol + NADP+ <=> Acetaldehyde + NADPH + H+ (R00746, EC 1.1.1.2). Catalysed by alcohol dehydrogenase (NADP+): AKR1A1 (129209518).
- Ethanol <=> Acetaldehyde. Ethanol + NAD+ <=> Acetaldehyde + NADH + H+ (R00754, EC 1.1.1.1). Catalysed by S-(hydroxymethyl)glutathione dehydrogenase / alcohol dehydrogenase: 129205768.
- 5-Phosphoribosylamine <=> 5-Phospho-alpha-D-ribose 1-diphosphate. 5-Phosphoribosylamine + Diphosphate + L-Glutamate <=> L-Glutamine + 5-Phospho-alpha-D-ribose 1-diphosphate + H2O (R01072, EC 2.4.2.14). Catalysed by amidophosphoribosyltransferase: PPAT (129205548).
- L-Leucine <=> 4-Methyl-2-oxopentanoate. L-Leucine + 2-Oxoglutarate <=> 4-Methyl-2-oxopentanoate + L-Glutamate (R01090, EC 2.6.1.42). Catalysed by branched-chain amino acid aminotransferase: BCAT1.
- Butanoyl-CoA <=> Crotonoyl-CoA. Butanoyl-CoA + FAD <=> FADH2 + Crotonoyl-CoA (R01175, EC 1.3.3.6, 1.3.8.1, 1.3.8.7). Catalysed by acyl-CoA oxidase: ACOX3, ACOX1; butyryl-CoA dehydrogenase: ACADS (129213865); acyl-CoA dehydrogenase: 129197047, ACADM (129209503); short-chain 2-methylacyl-CoA dehydrogenase: ACADSB (129208468).
- alpha-D-Glucose <=> beta-D-Glucose (R01602, EC 5.1.3.3). Catalysed by aldose 1-epimerase: GALM (129204800).
- beta-D-Glucose <=> beta-D-Glucose 6-phosphate. ATP + beta-D-Glucose <=> ADP + beta-D-Glucose 6-phosphate (R01600, EC 2.7.1.1, 2.7.1.2). Catalysed by hexokinase: HK2, HK1, 129208990, HK3; glucokinase: GCK.
- beta-D-Glucose <=> beta-D-Glucose 6-phosphate. beta-D-Glucose + ADP <=> beta-D-Glucose 6-phosphate + AMP (R09086, EC 2.7.1.147). Catalysed by ADP-dependent glucokinase: ADPGK (129210491).
- alpha-D-Glucose <=> alpha-D-Glucose 6-phosphate. ATP + alpha-D-Glucose <=> ADP + alpha-D-Glucose 6-phosphate (R01786, EC 2.7.1.1, 2.7.1.2). Catalysed by hexokinase: HK2, HK1, 129208990, HK3; glucokinase: GCK.
- (S)-3-Hydroxybutanoyl-CoA <=> Acetoacetyl-CoA. (S)-3-Hydroxybutanoyl-CoA + NAD+ <=> Acetoacetyl-CoA + NADH + H+ (R01975, EC 1.1.1.35). Catalysed by 3-hydroxyacyl-CoA dehydrogenase: HADH (129206037); enoyl-CoA hydratase / 3-hydroxyacyl-CoA dehydrogenase / 3,2-trans-enoyl-CoA isomerase: EHHADH (129209875).
- 2-Hexaprenyl-3-methyl-5-hydroxy-6-methoxy-1,4-benzoquinone <=> Ubiquinone-6. 2-Hexaprenyl-3-methyl-5-hydroxy-6-methoxy-1,4-benzoquinone + S-Adenosyl-L-methionine <=> Ubiquinone-6 + S-Adenosyl-L-homocysteine (R02175, EC 2.1.1.64). Catalysed by polyprenyldihydroxybenzoate methyltransferase / 3-demethylubiquinol 3-O-methyltransferase: COQ3.
- Bilirubin <=> Bilirubin beta-diglucuronide. 2 UDP-glucuronate + Bilirubin <=> 2 UDP + Bilirubin beta-diglucuronide (R02389, EC 2.4.1.17). Catalysed by glucuronosyltransferase: 129205595.
- Bilirubin beta-diglucuronide <=> D-Urobilinogen. Bilirubin beta-diglucuronide + 2 H2O + 3 Reduced acceptor <=> D-Urobilinogen + 2 D-Glucuronate + 3 Acceptor (R04979, EC 3.2.1.31). Catalysed by beta-glucuronidase: GUSB (129214931).
- Bilirubin <=> Biliverdin. Bilirubin + NAD+ <=> Biliverdin + NADH + H+ (R02391, EC 1.3.1.24). Catalysed by biliverdin reductase: BLVRA (129203307).
- Bilirubin <=> Biliverdin. Bilirubin + NADP+ <=> Biliverdin + NADPH + H+ (R02393, EC 1.3.1.24). Catalysed by biliverdin reductase: BLVRA.
- Long-chain acyl-CoA <=> Long-chain fatty acid. Long-chain acyl-CoA + H2O <=> Long-chain fatty acid + CoA (R09450, EC 3.1.2.2). Catalysed by acyl-coenzyme A thioesterase 1/2/4: 129206924; acyl-coenzyme A thioesterase THEM4: 129197519; acyl-coenzyme A thioesterase 7: ACOT7 (129215969).
- Long-chain acyl-CoA <=> Long-chain alcohol. Long-chain acyl-CoA + 2 NADPH + 2 H+ <=> Long-chain alcohol + 2 NADP+ + CoA (R10104, EC 1.2.1.84). Catalysed by alcohol-forming fatty acyl-CoA reductase: FAR2 (129201746), FAR1 (129206832).
- (S)-3-Hydroxybutanoyl-CoA <=> Crotonoyl-CoA. (S)-3-Hydroxybutanoyl-CoA <=> Crotonoyl-CoA + H2O (R03026, EC 4.2.1.17). Catalysed by enoyl-CoA hydratase: ECHS1 (129208808); enoyl-CoA hydratase / 3-hydroxyacyl-CoA dehydrogenase / 3,2-trans-enoyl-CoA isomerase: EHHADH; enoyl-CoA hydratase / long-chain 3-hydroxyacyl-CoA dehydrogenase: HADHA (129204710).
- (S)-2-Methylbutanoyl-CoA <=> 2-Methylbut-2-enoyl-CoA. (S)-2-Methylbutanoyl-CoA + Acceptor <=> 2-Methylbut-2-enoyl-CoA + Reduced acceptor (R03172, EC 1.3.8.1, 1.3.8.5, 1.3.8.7). Catalysed by butyryl-CoA dehydrogenase: ACADS; acyl-CoA dehydrogenase: 129197047, ACADM; short-chain 2-methylacyl-CoA dehydrogenase: ACADSB.
- Lathosterol <=> 5alpha-Cholest-8-en-3beta-ol (R03353, EC 5.3.3.5). Catalysed by cholestenol Delta-isomerase: EBP.
- 5-Phosphoribosylamine <=> 5'-Phosphoribosylglycinamide. ATP + 5-Phosphoribosylamine + Glycine <=> ADP + Orthophosphate + 5'-Phosphoribosylglycinamide (R04144, EC 6.3.4.13). Catalysed by phosphoribosylamine--glycine ligase / phosphoribosylglycinamide formyltransferase / phosphoribosylformylglycinamidine cyclo-ligase: GART (129202045).
- 5'-Phosphoribosylglycinamide <=> 5'-Phosphoribosyl-N-formylglycinamide. 10-Formyltetrahydrofolate + 5'-Phosphoribosylglycinamide <=> Tetrahydrofolate + 5'-Phosphoribosyl-N-formylglycinamide (R04325, EC 2.1.2.2). Catalysed by phosphoribosylamine--glycine ligase / phosphoribosylglycinamide formyltransferase / phosphoribosylformylglycinamidine cyclo-ligase: GART.
- 2-(Formamido)-N1-(5'-phosphoribosyl)acetamidine <=> Aminoimidazole ribotide. ATP + 2-(Formamido)-N1-(5'-phosphoribosyl)acetamidine <=> ADP + Orthophosphate + Aminoimidazole ribotide (R04208, EC 6.3.3.1). Catalysed by phosphoribosylamine--glycine ligase / phosphoribosylglycinamide formyltransferase / phosphoribosylformylglycinamidine cyclo-ligase: GART.
- 1-(5-Phospho-D-ribosyl)-5-amino-4-imidazolecarboxylate <=> Aminoimidazole ribotide. 1-(5-Phospho-D-ribosyl)-5-amino-4-imidazolecarboxylate <=> Aminoimidazole ribotide + CO2 (R04209, EC 4.1.1.21). Catalysed by phosphoribosylaminoimidazole carboxylase / phosphoribosylaminoimidazole-succinocarboxamide synthase: 129205549.
- 1-(5-Phospho-D-ribosyl)-5-amino-4-imidazolecarboxylate <=> 1-(5'-Phosphoribosyl)-5-amino-4-(N-succinocarboxamide)-imidazole. ATP + 1-(5-Phospho-D-ribosyl)-5-amino-4-imidazolecarboxylate + L-Aspartate <=> ADP + Orthophosphate + 1-(5'-Phosphoribosyl)-5-amino-4-(N-succinocarboxamide)-imidazole (R04591, EC 6.3.2.6). Catalysed by phosphoribosylaminoimidazole carboxylase / phosphoribosylaminoimidazole-succinocarboxamide synthase: 129205549.
- 1-(5'-Phosphoribosyl)-5-amino-4-(N-succinocarboxamide)-imidazole <=> 1-(5'-Phosphoribosyl)-5-amino-4-imidazolecarboxamide. 1-(5'-Phosphoribosyl)-5-amino-4-(N-succinocarboxamide)-imidazole <=> Fumarate + 1-(5'-Phosphoribosyl)-5-amino-4-imidazolecarboxamide (R04559, EC 4.3.2.2). Catalysed by adenylosuccinate lyase: ADSL (129209859).
- 1-(5'-Phosphoribosyl)-5-amino-4-imidazolecarboxamide <=> 1-(5'-Phosphoribosyl)-5-formamido-4-imidazolecarboxamide. 10-Formyltetrahydrofolate + 1-(5'-Phosphoribosyl)-5-amino-4-imidazolecarboxamide <=> Tetrahydrofolate + 1-(5'-Phosphoribosyl)-5-formamido-4-imidazolecarboxamide (R04560, EC 2.1.2.3). Catalysed by phosphoribosylaminoimidazolecarboxamide formyltransferase / IMP cyclohydrolase: ATIC.
- (2S,3S)-3-Hydroxy-2-methylbutanoyl-CoA <=> 2-Methylacetoacetyl-CoA. (2S,3S)-3-Hydroxy-2-methylbutanoyl-CoA + NAD+ <=> 2-Methylacetoacetyl-CoA + NADH + H+ (R04203, EC 1.1.1.178, 1.1.1.35). Catalysed by 3-hydroxyacyl-CoA dehydrogenase: HADH; enoyl-CoA hydratase / 3-hydroxyacyl-CoA dehydrogenase / 3,2-trans-enoyl-CoA isomerase: EHHADH; 3-hydroxyacyl-CoA dehydrogenase / 3-hydroxy-2-methylbutyryl-CoA dehydrogenase: HSD17B10 (129198937).
- (2S,3S)-3-Hydroxy-2-methylbutanoyl-CoA <=> 2-Methylbut-2-enoyl-CoA. (2S,3S)-3-Hydroxy-2-methylbutanoyl-CoA <=> 2-Methylbut-2-enoyl-CoA + H2O (R04204, EC 4.2.1.17). Catalysed by enoyl-CoA hydratase: ECHS1; enoyl-CoA hydratase / 3-hydroxyacyl-CoA dehydrogenase / 3,2-trans-enoyl-CoA isomerase: EHHADH; enoyl-CoA hydratase / long-chain 3-hydroxyacyl-CoA dehydrogenase: HADHA.
- Lathosterol <=> 7-Dehydrocholesterol. Lathosterol + 2 Ferrocytochrome b5 + Oxygen + 2 H+ <=> 7-Dehydrocholesterol + 2 Ferricytochrome b5 + 2 H2O (R07215, EC 1.14.19.20). Catalysed by Delta7-sterol 5-desaturase: SC5D.
- 1,7-Dimethylxanthine <=> 1,7-Dimethyluric acid. 1,7-Dimethylxanthine + Oxygen + H2O <=> 1,7-Dimethyluric acid + Hydrogen peroxide (R07977, EC 1.17.3.2). Catalysed by xanthine dehydrogenase/oxidase: XDH (129205237).
- alpha-D-Glucose <=> alpha-D-Glucose 6-phosphate. alpha-D-Glucose + ADP <=> alpha-D-Glucose 6-phosphate + AMP (R09085, EC 2.7.1.147). Catalysed by ADP-dependent glucokinase: ADPGK.
- Very-long-chain (3R)-3-hydroxyacyl-CoA <=> Very-long-chain trans-2,3-dehydroacyl-CoA. Very-long-chain (3R)-3-hydroxyacyl-CoA <=> Very-long-chain trans-2,3-dehydroacyl-CoA + H2O (R10827, EC 4.2.1.134). Catalysed by very-long-chain (3R)-3-hydroxyacyl-CoA dehydratase: HACD4 (129199686), HACD1 (129202944), HACD2 (129208227), HACD3 (129210869).
- Very-long-chain trans-2,3-dehydroacyl-CoA <=> Very-long-chain acyl-CoA. Very-long-chain acyl-CoA + NADP+ <=> Very-long-chain trans-2,3-dehydroacyl-CoA + NADPH + H+ (R10828, EC 1.3.1.93). Catalysed by very-long-chain enoyl-CoA reductase: TECR (129198549), 129209085.
- UDP-glucose <=> D-Glucose 1-phosphate. UDP-glucose + H2O <=> UMP + D-Glucose 1-phosphate (R00287, EC 3.6.1.9). Catalysed by ectonucleotide pyrophosphatase/phosphodiesterase family member 1/3: ENPP1 (129204045), ENPP3 (129204046).
- UDP-glucose <=> D-Glucose 1-phosphate. UTP + D-Glucose 1-phosphate <=> Diphosphate + UDP-glucose (R00289, EC 2.7.7.9). Catalysed by UTP--glucose-1-phosphate uridylyltransferase: UGP2 (129204259).
- UDP-glucose <=> Amylose. UDP-glucose + Amylose <=> UDP + Amylose (R00292, EC 2.4.1.11). Catalysed by glycogen synthase: GYS2 (129196007).
- D-Fructose <=> D-Fructose 6-phosphate. ATP + D-Fructose <=> ADP + D-Fructose 6-phosphate (R00760, EC 2.7.1.1). Catalysed by hexokinase: HK2, HK1, 129208990, HK3.
- Sucrose <=> D-Fructose. Sucrose + H2O <=> D-Fructose + D-Glucose (R00801, EC 3.2.1.20). Catalysed by lysosomal alpha-glucosidase: 129213035, GAA (129214659); neutral alpha-glucosidase C: GANC (129207551).
- (S)-3-Methyl-2-oxopentanoic acid + Enzyme N6-(lipoyl)lysine <=> [Dihydrolipoyllysine-residue (2-methylpropanoyl)transferase] S-(2-methylbutanoyl)dihydrolipoyllysine + CO2 (R04225, EC 1.2.4.4). Catalysed by 2-oxoisovalerate dehydrogenase E1 component subunit alpha: BCKDHA (129198674); 2-oxoisovalerate dehydrogenase E1 component subunit beta: BCKDHB (129204089).
- Episterol + 2 Ferrocytochrome b5 + Oxygen + 2 H+ <=> 5,7,24(28)-Ergostatrienol + 2 Ferricytochrome b5 + 2 H2O (R07505). Catalysed by Delta7-sterol 5-desaturase: SC5D.
- Enzyme N6-(dihydrolipoyl)lysine + NAD+ <=> Enzyme N6-(lipoyl)lysine + NADH + H+ (R07618, EC 1.8.1.4). Catalysed by dihydrolipoyl dehydrogenase: DLD.

## Other genes on the map
- BPNT2 (129202960): Golgi-resident PAP phosphatase [K15759; EC 3.1.3.7]

## Modules complete in this genome
- C10-C20 isoprenoid biosynthesis, non-plant eukaryotes (M00367)
- C5 isoprenoid biosynthesis, mevalonate pathway (M00095)
